Cardiolipin Biosynthesis CL(i-15:0/19:0/i-20:0/i-24:0) (SMP0245840)

Organism: Homo sapiens
Category: Metabolite Pathway / Metabolic

Description:
Cardiolipin (CL) is an important component of the inner mitochondrial membrane where it constitutes about 20% of the total lipid composition. It is essential for the optimal function of numerous enzymes that are involved in mitochondrial energy metabolism (Wikipedia). Cardiolipin biosynthesis occurs mainly in the mitochondria, but there also exists an alternative synthesis route for CDP-diacylglycerol that takes place in the endoplasmic reticulum. This second route may supplement this pathway. All membrane-localized enzymes are coloured dark green in the image. First, dihydroxyacetone phosphate (or glycerone phosphate) from glycolysis is used by the cytosolic enzyme glycerol-3-phosphate dehydrogenase [NAD(+)] to synthesize sn-glycerol 3-phosphate. Second, the mitochondrial outer membrane enzyme glycerol-3-phosphate acyltransferase esterifies an acyl-group to the sn-1 position of sn-glycerol 3-phosphate to form 1-acyl-sn-glycerol 3-phosphate (lysophosphatidic acid or LPA). Third, the enzyme 1-acyl-sn-glycerol-3-phosphate acyltransferase converts LPA into phosphatidic acid (PA or 1,2-diacyl-sn-glycerol 3-phosphate) by esterifying an acyl-group to the sn-2 position of the glycerol backbone. PA is then transferred to the inner mitochondrial membrane to continue cardiolipin synthesis. Fourth, magnesium-dependent phosphatidate cytidylyltransferase catalyzes the conversion of PA into CDP-diacylglycerol. Fifth, CDP-diacylglycerol--glycerol-3-phosphate 3-phosphatidyltransferase synthesizes phosphatidylglycerophosphate (PGP). Sixth, phosphatidylglycerophosphatase and protein-tyrosine phosphatase dephosphorylates PGP to form phosphatidylglycerol (PG). Last, cardiolipin synthase catalyzes the synthesis of cardiolipin by transferring a phosphatidyl group from a second CDP-diacylglycerol to PG. It requires a divalent metal cation cofactor.

Proteins:
Glycerol-3-phosphate dehydrogenase [NAD(+)], cytoplasmic (GPD1, P21695); 1-Acyl-sn-glycerol-3-phosphate acyltransferase epsilon (AGPAT5, Q9NUQ2); Phosphatidate cytidylyltransferase 2 (CDS2, O95674); CDP-diacylglycerol--glycerol-3-phosphate 3-phosphatidyltransferase, mitochondrial (PGS1, Q32NB8); Phosphatidylglycerophosphatase and protein-tyrosine phosphatase 1 (PTPMT1, Q8WUK0); Cardiolipin synthase (CRLS1, Q9UJA2); Glycerol-3-phosphate acyltransferase

Genes in the diagram:
GPAM

Metabolites:
CDP-DG(i-20:0/i-24:0); Coenzyme A; Cytidine monophosphate; Cytidine triphosphate; Dihydroxyacetone phosphate; Glycerol 3-phosphate; Hydrogen Ion; Isopentadecanoyl-CoA; LysoPA(i-15:0/0:0); NAD; NADH; Nonadecanoyl-CoA; PG(16:0/16:0); Phosphate; Pyrophosphate; Water

Reactions among these elements:
1. Dihydroxyacetone phosphate + NADH => Glycerol 3-phosphate + NAD; catalyst: Glycerol-3-phosphate dehydrogenase [NAD(+)], cytoplasmic (GPD1)
2. Isopentadecanoyl-CoA + Glycerol 3-phosphate => Coenzyme A + LysoPA(i-15:0/0:0); catalyst: Glycerol-3-phosphate acyltransferase

References:
PMID 16678169, PMID 21173190, PMID 22409430, PMID 18238778, PMID 24549054, PMID 7772607, PMID 14702039, PMID 17974005